One subsystem of TparvaMuguga (maureencarey/paradigm), a genome-scale metabolic model of an organism or community that the file does not name: 5 reactions and 4 genes.
The model file names no subsystems; reactions are grouped by the subsystem or pathway that their identifiers have in BiGG, VMH, KEGG or MetaCyc, so a group may be only a fragment of its pathway.

reaction | equation | compartment | EC | gene rule | PMID
Ferredoxin---NADP+ reductase | 2 Reduced ferredoxin + H+ + Nicotinamide adenine dinucleotide phosphate → 2 Oxidized ferredoxin + Nicotinamide adenine dinucleotide phosphate - reduced | cytoplasm | 1.18.1.2 | TP01_1180-t26_1-p1 and TP04_0049-t26_1-p1 | -
Cytochrome c oxidase, synechocystis (2 protons) | 2 Ferrocytochrome c6 + 0.5 O2 → 2 Ferricytochrome c6 + H2O + 2 H+ | cytoplasm | - | Tpmp1-t26_1-p1 | -
Cytochrome c oxidase, synechocystis (2 protons) | 0.5 O2 + 2 Plastocyanin(Cu+) → H2O + 2 H+ + 2 Plastocyanin(Cu2+) | cytoplasm | - | Tpmp1-t26_1-p1 | -
Cytochrome b6/f complex | 2 Plastocyanin(Cu2+) + Plastoquinol → 4 H+ + 2 Plastocyanin(Cu+) + Plastoquinone | cytoplasm | - | TP04_0913-t26_1-p1 | -
Cyclic Electron Flow | Reduced ferredoxin + 2 Plastocyanin(Cu2+) → Oxidized ferredoxin + 4 H+ + 2 Plastocyanin(Cu+) | cytoplasm | - | TP04_0049-t26_1-p1 | -

Subsystem: Photosynthesis